AGORA 1.03 Actinomyces cardiffensis F0333: Inositol phosphate metabolism
Organism: Actinomyces cardiffensis F0333
3 reactions and 1 gene.

- Water + 1D-myo-inositol 1-phosphate(2-) -> myo-inositol + hydrogenphosphate in the cytosol. Myo-Inositol 1-Phosphatase (EC 3.1.3.25), encoded by g.32379.CDS.1356.
- Water + 1D-myo-inositol 3-phosphate(2-) -> myo-inositol + hydrogenphosphate in the cytosol. Myo-Inositol 3-Phosphatase (EC 3.1.3.25), encoded by g.32379.CDS.1356.
- Water + 1D-myo-inositol 4-phosphate(2-) -> myo-inositol + hydrogenphosphate in the cytosol. Myo-Inositol 4-Phosphatase (EC 3.1.3.25), encoded by g.32379.CDS.1356.